Brevundimonas-naejangsanensis (paromita98/RECONSTRUCTION-OF-GENOME-SCALE-METABOLIC-MODEL): ethylbenzene degradation (anaerobic)
Organism: Brevundimonas naejangsanensis
19 reactions and 2 genes.

- CoA + 3-Oxoadipyl-CoA → Acetyl-CoA + Succinyl-CoA in the cytosol. Succinyl-CoA:acetyl-CoA C-acyltransferase (EC 2.3.1.9, 2.3.1.16), encoded by NZ_CP032707_1_1318063_1319265 or NZ_CP032707_1_649730_648540. KEGG R00829; MetaNetX MNXR94967.
- Acetyl-CoA + Propionyl-CoA ⇌ CoA + 2-Methylacetoacetyl-CoA in the cytosol. acetyl-CoA:propanoyl-CoA 2-C-acetyltransferase (EC 2.3.1.9, 2.3.1.16), encoded by NZ_CP032707_1_1318063_1319265 or NZ_CP032707_1_649730_648540. KEGG R00927; MetaNetX MNXR95195.
- Acetyl-CoA + Butyryl-CoA ⇌ CoA + 3-Oxohexanoyl-CoA in the cytosol. butanoyl-CoA:acetyl-CoA C-butanoyltransferase (EC 2.3.1.9, 2.3.1.16), encoded by NZ_CP032707_1_1318063_1319265 or NZ_CP032707_1_649730_648540. KEGG R01177; MetaNetX MNXR95196.
- Acetyl-CoA + Octanoyl-CoA ⇌ CoA + 3-Oxodecanoyl-CoA in the cytosol. Octanoyl-CoA:acetyl-CoA C-acyltransferase (EC 2.3.1.9, 2.3.1.16), encoded by NZ_CP032707_1_1318063_1319265 or NZ_CP032707_1_649730_648540. KEGG R03778; MetaNetX MNXR95198.
- Acetyl-CoA + Myristoyl-CoA ⇌ CoA + 3-Oxopalmitoyl-CoA in the cytosol. myristoyl-CoA:acetylCoA C-myristoyltransferase (EC 2.3.1.9, 2.3.1.16), encoded by NZ_CP032707_1_1318063_1319265 or NZ_CP032707_1_649730_648540. KEGG R03991; MetaNetX MNXR95203.
- Acetyl-CoA + Decanoyl-CoA ⇌ CoA + 3-Oxododecanoyl-CoA in the cytosol. Decanoyl-CoA:acetyl-CoA C-acyltransferase (EC 2.3.1.9, 2.3.1.16), encoded by NZ_CP032707_1_1318063_1319265 or NZ_CP032707_1_649730_648540. KEGG R04742; MetaNetX MNXR95200.
- Acetyl-CoA + Hexanoyl-CoA ⇌ CoA + 3-Oxooctanoyl-CoA in the cytosol. Hexanoyl-CoA:acetyl-CoA C-acyltransferase (EC 2.3.1.9, 2.3.1.16), encoded by NZ_CP032707_1_1318063_1319265 or NZ_CP032707_1_649730_648540. KEGG R04747; MetaNetX MNXR109092.
- CoA + Benzoyl acetyl-CoA ⇌ H+ + Acetyl-CoA + Benzoyl-CoA in the cytosol. rxn03796 (EC 2.3.1.9, 2.3.1.16), encoded by NZ_CP032707_1_1318063_1319265 or NZ_CP032707_1_649730_648540. KEGG R05506; MetaNetX MNXR109642.
- Acetyl-CoA + Acyl-CoA ⇌ CoA + 3-Oxoacyl-CoA in the cytosol. Acyl-CoA:acetyl-CoA C-acyltransferase (EC 2.3.1.9, 2.3.1.16), encoded by NZ_CP032707_1_1318063_1319265 or NZ_CP032707_1_649730_648540. KEGG R00391; MetaNetX MNXR100928.
- Acetyl-CoA + Lauroyl-CoA ⇌ CoA + 3-Oxotetradecanoyl-CoA in the cytosol. Lauroyl-CoA:acetyl-CoA C-acyltransferase (EC 2.3.1.9, 2.3.1.16), encoded by NZ_CP032707_1_1318063_1319265 or NZ_CP032707_1_649730_648540. KEGG R03858; MetaNetX MNXR95201.
- Acetyl-CoA + OPC6-CoA ⇌ CoA + 3-Oxo-OPC8-CoA in the cytosol. rxn07681 (EC 2.3.1.9, 2.3.1.16), encoded by NZ_CP032707_1_1318063_1319265 or NZ_CP032707_1_649730_648540. KEGG R07891; MetaNetX MNXR111474.
- Acetyl-CoA + OPC4-CoA ⇌ CoA + 3-Oxo-OPC6-CoA in the cytosol. rxn07685 (EC 2.3.1.9, 2.3.1.16), encoded by NZ_CP032707_1_1318063_1319265 or NZ_CP032707_1_649730_648540. KEGG R07895; MetaNetX MNXR111478.
- Acetyl-CoA + (+)-7-Isojasmonic acid CoA ⇌ CoA + 3-Oxo-OPC4-CoA in the cytosol. rxn07689 (EC 2.3.1.9, 2.3.1.16), encoded by NZ_CP032707_1_1318063_1319265 or NZ_CP032707_1_649730_648540. KEGG R07899; MetaNetX MNXR111482.
- Acetyl-CoA + (4Z,7Z,10Z,13Z,16Z,19Z)-Docosahexaenoyl-CoA ⇌ CoA + (6Z,9Z,12Z,15Z,18Z,21Z)-3-Oxotetracosahexa-6,9,12,15,18,21-enoyl-CoA in the cytosol. rxn07727 (EC 2.3.1.9, 2.3.1.16), encoded by NZ_CP032707_1_1318063_1319265 or NZ_CP032707_1_649730_648540. KEGG R07937; MetaNetX MNXR111520.
- Acetyl-CoA + (4Z,7Z,10Z,13Z,16Z)-Docosapentaenoyl-CoA ⇌ CoA + (6Z,9Z,12Z,15Z,18Z)-3-Oxotetracosapenta-6,9,12,15,18-enoyl-CoA in the cytosol. rxn07743 (EC 2.3.1.9, 2.3.1.16), encoded by NZ_CP032707_1_1318063_1319265 or NZ_CP032707_1_649730_648540. KEGG R07953; MetaNetX MNXR111536.
- CoA + 7-Methyl-3-oxo-6-octenoyl-CoA ⇌ Acetyl-CoA + 5-Methylhex-4-enoyl-CoA in the cytosol. 7-methyl-3-oxo-6-octenoyl-CoA:acetyl-CoA C-acyltransferase (EC 2.3.1.9, 2.3.1.16), encoded by NZ_CP032707_1_1318063_1319265 or NZ_CP032707_1_649730_648540. KEGG R08091; MetaNetX MNXR111670.
- CoA + 5-Methyl-3-oxo-4-hexenoyl-CoA ⇌ H+ + Acetyl-CoA + Dimethylacryloyl-CoA in the cytosol. 3-methylcrotonyl-CoA:acetyl-CoA C-acyltransferase (EC 2.3.1.9, 2.3.1.16), encoded by NZ_CP032707_1_1318063_1319265 or NZ_CP032707_1_649730_648540. KEGG R08095; MetaNetX MNXR111674.
- CoA + 3alpha,7alpha-Dihydroxy-5beta-24-oxocholestanoyl-CoA → Propionyl-CoA + Chenodeoxyglycocholoyl-CoA in the cytosol. acetyl-CoA C-acyltransferase, putative / 3-ketoacyl-CoA thiolase, putative (EC 2.3.1.9, 2.3.1.16), encoded by NZ_CP032707_1_1318063_1319265 or NZ_CP032707_1_649730_648540.
- CoA + 3-Oxostearoyl-CoA → H+ + Acetyl-CoA + Palmitoyl-CoA in the cytosol. 3-ketoacyl-CoA thiolase (EC 2.3.1.9, 2.3.1.16), encoded by NZ_CP032707_1_1318063_1319265 or NZ_CP032707_1_649730_648540.